AGORA2 Salmonella enterica subsp enterica serovar Agona str 11 A 05: Phenylpropanoid biosynthesis
Organism: Salmonella enterica subsp enterica serovar Agona str 11 A 05
4 reactions and 2 genes.

1. Coniferyl aldehyde:NADP oxidoreductase (CALDHOR)
   Coniferaldehyde + H2O + NADP+ ⇌ Ferulate + 2 H+ + NADPH  (cytosol)
   Genes: SA11_RS19965 or WP_000173208.1

2. Coniferyl aldehyde:NAD oxidoreductase (CALDOR)
   Coniferaldehyde + H2O + NAD+ ⇌ Ferulate + 2 H+ + NADH  (cytosol)
   Genes: SA11_RS19965 or WP_000173208.1

3. sinapoyl aldehyde:NADP oxidoreductase (SALDOR)
   H2O + NADP+ + Sinapaldehyde ⇌ 2 H+ + NADPH + Sinapate  (cytosol)
   Genes: WP_000173208.1 or SA11_RS19965

4. sinapoyl aldehyde:NAD oxidoreductase (SPLALDOR)
   H2O + NAD+ + Sinapaldehyde ⇌ 2 H+ + NADH + Sinapate  (cytosol)
   Genes: SA11_RS19965 or WP_000173208.1

Genes: SA11_RS19965, WP_000173208.1